Pathway: Degradation of aromatic compounds - Streptomyces citrinus
KEGG pathway scit01220
Organism: Streptomyces citrinus (Prokaryotes > Bacteria > Actinomycetota > Streptomyces)
Derived from the reference map by orthology, which does not show that the pathway is active here.
Only part of this genome's gene assignments is listed here.
Class: Pathway map

Microorganisms are known to be capable of degrading diverse chemical substances including man-made chemicals in the environment that are mostly aromatic compounds. This diagram illustrates combination patterns of reaction modules for biodegradation of aromatic compounds, consisting of three main types of ring dihydroxylation modules, followed by meta- or ortho-cleavage modules, together with an optional preprocessing module for converting methyl group to carboxyl group on the aromatic ring.

## Reactions
- 4-Hydroxy-2-oxopentanoate => Pyruvate + Acetaldehyde. Acetaldehyde + Pyruvate <=> 4-Hydroxy-2-oxopentanoate (R00750, EC 4.1.3.39). Catalysed by 4-hydroxy 2-oxovalerate aldolase: dmpG (V2W30_00415).
- Acetaldehyde => Acetyl-CoA. Acetaldehyde + CoA + NAD+ <=> Acetyl-CoA + NADH + H+ (R00228, EC 1.2.1.10). Catalysed by acetaldehyde dehydrogenase / alcohol dehydrogenase: adhE (V2W30_08385).
- 2-Oxo-2,3-dihydrofuran-5-acetate => 3-Oxoadipate. 2-Oxo-2,3-dihydrofuran-5-acetate + H2O <=> 3-Oxoadipate (R02991, EC 3.1.1.24). Catalysed by 3-oxoadipate enol-lactonase / 4-carboxymuconolactone decarboxylase: pcaC (V2W30_32145), pcaD (V2W30_33870).
- 3,4-Dihydroxybenzoate => 3-Carboxy-cis,cis-muconate. 3,4-Dihydroxybenzoate + Oxygen <=> 3-Carboxy-cis,cis-muconate (R01631, EC 1.13.11.3). Catalysed by protocatechuate 3,4-dioxygenase, alpha subunit: pcaG (V2W30_33880); protocatechuate 3,4-dioxygenase, beta subunit: pcaH (V2W30_33885).
- 3-Carboxy-cis,cis-muconate => 2-Carboxy-2,5-dihydro-5-oxofuran-2-acetate. 2-Carboxy-2,5-dihydro-5-oxofuran-2-acetate <=> 3-Carboxy-cis,cis-muconate (R03307, EC 5.5.1.2). Catalysed by 3-carboxy-cis,cis-muconate cycloisomerase: pcaB (V2W30_33875).
- 2-Carboxy-2,5-dihydro-5-oxofuran-2-acetate => 2-Oxo-2,3-dihydrofuran-5-acetate. 2-Carboxy-2,5-dihydro-5-oxofuran-2-acetate <=> 2-Oxo-2,3-dihydrofuran-5-acetate + CO2 (R03470, EC 4.1.1.44). Catalysed by 3-oxoadipate enol-lactonase / 4-carboxymuconolactone decarboxylase: pcaC, pcaD.
- 1-Hydroxymethylnaphthalene => 1-Naphthaldehyde. 1-Hydroxymethylnaphthalene + NAD+ <=> 1-Naphthaldehyde + NADH + H+ (R06917, EC 1.1.1.1). Catalysed by acetaldehyde dehydrogenase / alcohol dehydrogenase: adhE.
- (2-Naphthyl)methanol => 2-Naphthaldehyde. (2-Naphthyl)methanol + NAD+ <=> 2-Naphthaldehyde + NADH + H+ (R06927, EC 1.1.1.1). Catalysed by acetaldehyde dehydrogenase / alcohol dehydrogenase: adhE.
